Path2Models BMID000000142418: Galactose metabolism
Organism: Helicobacter cetorum (strain ATCC BAA-540 / MIT 99-5656)
5 reactions and 4 genes.
The model assigns no subsystems; reactions are grouped by the KEGG pathway of their KEGG reaction, so a group may be only a fragment of its pathway. Arrows are two-way because the pipeline did not curate directions.

1. alpha-D-Glucose 1-phosphate 1,6-phosphomutase (MNXR34277_i), EC 5.4.2.10, 5.4.2.2, 5.4.2.5, 5.4.2.6, 5.4.2.8
   alpha-D-glucose 6-phosphate(2-) ⇌ alpha-D-glucose 1-phosphate(2-)  (intracellular)
   Genes: HCD_00480

2. UTP:alpha-D-glucose-1-phosphate uridylyltransferase (MNXR37123_i), EC 2.7.7.9
   H(+) + diphosphate(3-) + UDP-D-glucose(2-) ⇌ H(+) + UTP (3-) + alpha-D-glucose 1-phosphate(2-)  (intracellular)
   Genes: HCD_06765

3. ATP:alpha-D-glucose 6-phosphotransferase (MNXR14890_i), EC 2.7.1.1, 2.7.1.2
   H(+) + alpha-D-glucose 6-phosphate(2-) + ADP ⇌ ATP + alpha-D-glucose  (intracellular)
   Genes: HCD_08460

4. alpha-D-Glucose 6-phosphate phosphohydrolase (MNXR14892_i), EC 3.1.3.9
   H2O + alpha-D-glucose 6-phosphate(2-) ⇌ phosphate + alpha-D-glucose  (intracellular)
   Genes: HCD_08460

5. UDP-glucose 4-epimerase (MNXR55998_i), EC 5.1.3.2
   UDP-D-glucose(2-) ⇌ UDP-alpha-D-galactose  (intracellular)
   Genes: HCD_02525

Genes: HCD_00480, HCD_08460, HCD_06765, HCD_02525